Recon3D_consistent (saracardoso/Metabolic_Models): Glyoxylate and dicarboxylate metabolism
Organism: Homo sapiens
11 reactions and 19 genes.
The model file names no subsystems; reactions are grouped by the subsystem or pathway that their identifiers have in BiGG, VMH, KEGG or MetaCyc, so a group may be only a fragment of its pathway.

1. Glycolate dehydrogenase (NADP), mitochondrial, EC 1.1.1.79
   Glyoxylate + H+ + NADPH → Glycolate + NADP+  (mitochondria)

2. Hydroxypyruvate decarboxylase, mitochondria, EC 4.1.1.40
   H+ + Hydroxypyruvate → CO2 + Glycolaldehyde  (mitochondria)

3. Glycolaldehyde dehydrogenase, mitochondrial, EC 1.2.1.21
   Glycolaldehyde + H2O + NAD+ → Glycolate + 2 H+ + NADH  (mitochondria)
   Genes: ALDH6A1 or ALDH5A1 or ALDH4A1 or ALDH18A1 or ALDH2 or ALDH5A1 or ALDH1B1 or ALDH4A1

4. Hydroxypyruvate Reductase (NADH)
   3 H+ + 2 Hydroxypyruvate + NADH → 2 (S)-Glycerate + NAD+  (cytosol)
   Genes: LDHC or LDHD or LDHB or LDHAL6A or (LDHB and LDHA) or LDHAL6B or LDHA or LDHD or LDHC

5. Ketohexokinase (D-xylulose)
   ATP + D-Xylulose → ADP + H+ + D-Xylulose 1-phosphate  (cytosol)
   Genes: KHK or KHK

6. D-Fructose 1-phosphate D-glyceraldehyde-3-phosphate-lyase, EC 4.1.2.19
   D-Xylulose 1-phosphate ⇌ Dihydroxyacetone phosphate + Glycolaldehyde  (cytosol)
   Genes: ALDOA or ALDOB or ALDOA or ALDOC or ALDOA

7. Glycolate oxidase, EC 1.1.3.15
   Glycolate + O2 → Glyoxylate + Hydrogen peroxide  (cytosol)
   Genes: HAO1 or HAO2

8. Glyoxylate oxidase
   Glyoxylate + H2O + NAD+ → 2 H+ + NADH + Oxalate  (cytosol)
   Genes: LDHA or UEVLD or (LDHB and LDHA) or LDHD or LDHAL6B or LDHB or LDHAL6A or LDHC or LDHD or LDHC

9. (S)-2-hydroxy-acid oxidase, EC 1.1.3.15
   Glycolate + O2 → Glyoxylate + Hydrogen peroxide  (peroxisome/glyoxysome)
   Genes: HAO2 or HAO1 or HAO2

10. Glyoxylate oxidase, peroxisomal, EC 1.2.3.5
   Glyoxylate + H2O + O2 → Hydrogen peroxide + H+ + Oxalate  (peroxisome/glyoxysome)
   Genes: HAO1 or HAO2 or HAO2

11. Hydroxypyruvate decarboxylase, EC 4.1.1.40
   H+ + Hydroxypyruvate → CO2 + Glycolaldehyde  (cytosol)